One subsystem of model_r1 (LabFisUFV/lista-GEM), a genome-scale metabolic model of an organism or community that the file does not name: 3 reactions and 12 genes.

reaction | equation | compartment | EC | gene rule | PMID
decane transport e--c | decane [extracellular] <=> decane [cytoplasm] | several | - | ODQ68892.1 or ODQ69377.1 or ODQ69483.1 or ODQ71421.1 or ODQ73363.1 or ODQ74983.1 or ODQ76136.1 or ODQ68892.1 or ODQ69081.1 or ODQ70013.1 or ODQ71421.1 or ODQ72299.1 or ODQ72830.1 or ODQ73363.1 or ODQ68892.1 or ODQ69081.1 or ODQ70013.1 or ODQ71421.1 or ODQ72086.1 or ODQ72299.1 or ODQ72830.1 or ODQ73363.1 or ODQ68892.1 or ODQ69081.1 or ODQ70013.1 or ODQ71421.1 or ODQ72086.1 or ODQ72299.1 or ODQ72830.1 or ODQ73363.1 | -
hexadecane transport e--c | hexadecane [extracellular] <=> hexadecane [cytoplasm] | several | - | ODQ68892.1 or ODQ69377.1 or ODQ69483.1 or ODQ71421.1 or ODQ73363.1 or ODQ74983.1 or ODQ76136.1 or ODQ68892.1 or ODQ69081.1 or ODQ70013.1 or ODQ71421.1 or ODQ72299.1 or ODQ72830.1 or ODQ73363.1 or ODQ68892.1 or ODQ69081.1 or ODQ70013.1 or ODQ71421.1 or ODQ72086.1 or ODQ72299.1 or ODQ72830.1 or ODQ73363.1 or ODQ68892.1 or ODQ69081.1 or ODQ70013.1 or ODQ71421.1 or ODQ72086.1 or ODQ72299.1 or ODQ72830.1 or ODQ73363.1 | -
dodecane transport e--c | dodecane [extracellular] <=> dodecane [cytoplasm] | several | - | ODQ68892.1 or ODQ69377.1 or ODQ69483.1 or ODQ71421.1 or ODQ73363.1 or ODQ74983.1 or ODQ76136.1 or ODQ68892.1 or ODQ69081.1 or ODQ70013.1 or ODQ71421.1 or ODQ72299.1 or ODQ72830.1 or ODQ73363.1 or ODQ68892.1 or ODQ69081.1 or ODQ70013.1 or ODQ71421.1 or ODQ72086.1 or ODQ72299.1 or ODQ72830.1 or ODQ73363.1 or ODQ68892.1 or ODQ69081.1 or ODQ70013.1 or ODQ71421.1 or ODQ72086.1 or ODQ72299.1 or ODQ72830.1 or ODQ73363.1 | -

Genes: ODQ68892.1, ODQ69377.1, ODQ69483.1, ODQ71421.1, ODQ73363.1, ODQ74983.1, ODQ76136.1, ODQ69081.1, ODQ70013.1, ODQ72299.1, ODQ72830.1, ODQ72086.1

Subsystem: Transport, extracellular